Arginine and proline metabolism in Mycobacterium abscessus 5S 0421
Subsystem of AGORA2 Mycobacterium abscessus 5S 0421, a genome-scale metabolic model of Mycobacterium abscessus 5S 0421, version 2.01. It holds 23 reactions and 28 genes.
Reactions are grouped by the subsystem they have in other AGORA2 strains.

reaction | equation | compartment | EC | gene rule | PMID
5-deoxyadenosine nuclosidase | 5-Deoxyadenosine + Water -> 5-deoxyribose + Adenine | cytoplasm | - | - | -
acetylglutamate kinase | N-acetyl-L-glutamate(2-) + ATP -> N-acetyl-L-gamma-glutamyl phosphate(3-) + ADP | cytoplasm | 2.7.2.8 | 1001729.3.1428_19_1.peg | -
Trans-aconitate methyltransferase | trans-Aconitate + S-Adenosyl-L-methionine -> E-3-carboxy-2-pentenedioate 6-methyl ester + S-Adenosyl-L-homocysteine | cytoplasm | 2.1.1.144 | HK04_RS15810 | -
acetylornithine transaminase | N(2)-acetyl-L-ornithine + 2-Oxoglutarate <-> 2-acetamido-5-oxopentanoate + L-glutamate | cytoplasm | 2.6.1.11 | 1001729.3.1427_7.peg | -
glutamate 5-kinase | ATP + L-glutamate -> ADP + L-Glutamate 5-phosphate | cytoplasm | 2.7.2.11 | 1001729.3.846.peg | -
Glutamate-5-semialdehyde dehydrogenase, reversible | L-Glutamate 5-phosphate + proton + Nicotinamide adenine dinucleotide phosphate - reduced <-> L-Glutamate 5-semialdehyde + Nicotinamide adenine dinucleotide phosphate + hydrogenphosphate | cytoplasm | 1.2.1.41 | 1001729.3.851.peg | -
allophanate hydrolase | Allophanate + Water + 3 proton -> 2 Carbon dioxide + 2 Ammonium | cytoplasm | 3.5.1.54 | HK04_RS21575 or (HK04_RS06170 and HK04_RS06165) | -
amidase | 4-Guanidinobutanamide + Water -> 4-Guanidinobutanoate + Ammonium | cytoplasm | 3.5.1.4 | HK04_RS15945 | -
amidase | Water + 2-Phenylacetamide -> Ammonium + phenylacetate | cytoplasm | 3.5.1.4 | HK04_RS15945 | -
amidase | Acetamide + Water -> Acetate + Ammonium | cytoplasm | 3.5.1.4 | HK04_RS15945 | -
amidase | Acrylamide + Water -> acrylate + Ammonium | cytoplasm | 3.5.1.4 | HK04_RS15945 | -
Arginine deiminase | L-arginine + Water -> L-citrulline + Ammonium | cytoplasm | 3.5.3.6 | HK04_RS23815 | -
arginine decarboxylase | L-arginine + proton -> agmatinium(2+) + Carbon dioxide | cytoplasm | 4.1.1.19 | HK04_RS17535 | -
Agmantine deiminase | agmatinium(2+) + Water -> N-Carbamoylputrescine + Ammonium | cytoplasm | 3.5.3.12 | HK04_RS17475 or HK04_RS01140 | -
L-Erythro-4-Hydroxyglutamate:2-Oxoglutarate Aminotransferase | 2-Oxoglutarate + erythro-4-hydroxy-L-glutamate(1-) -> 4-hydroxy-2-oxoglutarate(2-) + L-glutamate | cytoplasm | 2.6.1.1 | HK04_RS25315 or HK04_RS02835 or HK04_RS10365 or HK04_RS11630 | -
5-Methylthioadenosine Phosphorylase | 5-Methylthioadenosine + hydrogenphosphate -> 5-Methylthio-5-deoxy-D-ribose 1-phosphate + Adenine | cytoplasm | 2.4.2.28 | HK04_RS08160 | -
5-methylthioribose kinase | 5-Methylthio-D-ribose + ATP -> 5-Methylthio-5-deoxy-D-ribose 1-phosphate + ADP + proton | cytoplasm | 2.7.1.100 | HK04_RS02305 | -
ornithine transaminase | 2-Oxoglutarate + Ornithine -> L-Glutamate 5-semialdehyde + L-glutamate | cytoplasm | 2.6.1.13 | HK04_RS09070 | -
L-ProlineNADP+ 5-oxidoreductase | Nicotinamide adenine dinucleotide phosphate + L-proline <-> 1-Pyrroline-5-carboxylate + 2 proton + Nicotinamide adenine dinucleotide phosphate - reduced | cytoplasm | 1.5.1.2 | HK04_RS07925 | -
L-ProlineNAD+ 5-Oxidoreductase | Nicotinamide adenine dinucleotide + L-proline -> 1-Pyrroline-5-carboxylate + 2 proton + Nicotinamide adenine dinucleotide - reduced | cytoplasm | 1.5.1.2, 1.5.99.8 | HK04_RS07925 | -
Proline Dehydrogenase | Flavin adenine dinucleotide oxidized + L-proline -> 1-Pyrroline-5-carboxylate + Flavin adenine dinucleotide reduced + proton | cytoplasm | 1.5.-.-, 1.5.99.8 | HK04_RS22755 | -
Proline dehydrogenase (trans-4-Hydroxy-L-proline) | trans-4-hydroxy-L-proline + Flavin adenine dinucleotide oxidized <-> L-1-Pyrroline-3-hydroxy-5-carboxylate + Flavin adenine dinucleotide reduced + proton | cytoplasm | 1.5.99.8 | HK04_RS22755 | -
urease | Water + 2 proton + Urea -> Carbon dioxide + 2 Ammonium | cytoplasm | 3.5.1.5 | (HK04_RS18040 and HK04_RS18045 and HK04_RS18050) or (HK04_RS18025 and HK04_RS18035 and unknown gene and HK04_RS18030) | -

Genes: 1001729.3.1428_19_1.peg, HK04_RS15810, 1001729.3.1427_7.peg, HK04_RS17475, HK04_RS01140, HK04_RS21575, HK04_RS06170, HK04_RS06165, HK04_RS15945, HK04_RS23815, HK04_RS17535, HK04_RS25315, HK04_RS02835, HK04_RS10365, HK04_RS11630, 1001729.3.851.peg, 1001729.3.846.peg, HK04_RS08160, HK04_RS02305, HK04_RS09070, HK04_RS07925, HK04_RS22755, HK04_RS18040, HK04_RS18045, HK04_RS18050, HK04_RS18025, HK04_RS18035, HK04_RS18030